One subsystem of Path2Models BMID000000140968, a genome-scale metabolic model of Escherichia coli (strain 55989 / EAEC): 1 reaction and 2 genes.
The model assigns no subsystems; reactions are grouped by the KEGG pathway of their KEGG reaction, so a group may be only a fragment of its pathway. Arrows are two-way because the pipeline did not curate directions.

1. dTDPglucose 4,6-hydro-lyase, EC 4.2.1.46
   H2O + dTDP-4-dehydro-6-deoxy-alpha-D-glucose <=> dTDP-alpha-D-glucose  (intracellular)
   Genes: EC55989_4260 or MetaCyc_GJOM_4329_MONOMER
   KEGG R06513

Genes: EC55989_4260, MetaCyc_GJOM_4329_MONOMER

Subsystem: Biosynthesis of vancomycin group antibiotics